# Cardiolipin Biosynthesis CL(i-13:0/a-25:0/a-15:0/i-14:0) (SMP0056604, PW057522)

Organism: Homo sapiens
Category: Disease

## Reactions and transport
1. NADH + Dihydroxyacetone phosphate + Hydrogen Ion => NAD + Glycerol 3-phosphate; catalysed by Glycerol-3-phosphate dehydrogenase [NAD(+)], cytoplasmic (GPD1)
2. Isotridecanoyl-CoA + Glycerol 3-phosphate => Coenzyme A + LPA(i-13:0/0:0); catalysed by Glycerol-3-phosphate acyltransferase 1, mitochondrial (GPAM)
3. LPA(i-13:0/0:0) + Anteisopentacosanoyl-CoA => Coenzyme A + PA(i-13:0/a-25:0); catalysed by 1-acyl-sn-glycerol-3-phosphate acyltransferase epsilon (AGPAT5)
4. Cytidine triphosphate + PA(i-13:0/a-25:0) => CDP-DG(i-13:0/a-25:0) + Pyrophosphate; catalysed by Phosphatidate cytidylyltransferase 2 (CDS2); EC 2.7.7.41
5. CDP-DG(i-13:0/a-25:0) + Glycerol 3-phosphate => Cytidine monophosphate + PGP(i-13:0/a-25:0); catalysed by CDP-diacylglycerol--glycerol-3-phosphate 3-phosphatidyltransferase, mitochondrial (PGS1); EC 2.7.8.5
6. Water + PGP(i-13:0/a-25:0) => PG(i-13:0/a-25:0) + Phosphate; catalysed by Phosphatidylglycerophosphatase and protein-tyrosine phosphatase 1 (PTPMT1)
7. CDP-DG(a-15:0/i-14:0) + PG(i-13:0/a-25:0) => Cytidine monophosphate + CL(i-13:0/a-25:0/a-15:0/i-14:0); catalysed by Cardiolipin synthase (CRLS1)

## Linked pathways
Glycolysis via Dihydroxyacetone phosphate

## Proteins
Phosphatidate cytidylyltransferase 2 (CDS2, O95674); Cardiolipin synthase (CRLS1, Q9UJA2); CDP-diacylglycerol--glycerol-3-phosphate 3-phosphatidyltransferase, mitochondrial (PGS1, Q32NB8); Glycerol-3-phosphate acyltransferase 1, mitochondrial (GPAM, Q9HCL2); Glycerol-3-phosphate dehydrogenase [NAD(+)], cytoplasmic (GPD1, P21695); Phosphatidylglycerophosphatase and protein-tyrosine phosphatase 1 (PTPMT1, Q8WUK0); 1-acyl-sn-glycerol-3-phosphate acyltransferase epsilon (AGPAT5, Q9NUQ2)

## Metabolites
Anteisopentacosanoyl-CoA; CDP-DG(a-15:0/i-14:0); CDP-DG(i-13:0/a-25:0); CL(i-13:0/a-25:0/a-15:0/i-14:0); Coenzyme A; Cytidine monophosphate; Cytidine triphosphate; Dihydroxyacetone phosphate; Glycerol 3-phosphate; Hydrogen Ion; Isotridecanoyl-CoA; LPA(i-13:0/0:0); NAD; NADH; PA(i-13:0/a-25:0); PG(i-13:0/a-25:0); PGP(i-13:0/a-25:0); Phosphate; Pyrophosphate; Water

## Summary
Cardiolipin (CL) is an important component of the inner mitochondrial membrane where it constitutes about 20% of the total lipid composition. It is essential for the optimal function of numerous enzymes that are involved in mitochondrial energy metabolism. (Wikipedia) Cardiolipin biosynthesis occurs mainly in the mitochondria, but there also exists an alternative synthesis route for CDP-diacylglycerol that takes place in the endoplasmic reticulum. This second route may supplement this pathway. All membrane-localized enzymes are coloured dark green in the image. First, dihydroxyacetone phosphate (or glycerone phosphate) from glycolysis is used by the cytosolic enzyme glycerol-3-phosphate dehydrogenase [NAD(+)] to synthesize sn-glycerol 3-phosphate. Second, the mitochondrial outer membrane enzyme glycerol-3-phosphate acyltransferase esterifies an acyl-group to the sn-1 position of sn-glycerol 3-phosphate to form 1-acyl-sn-glycerol 3-phosphate (lysophosphatidic acid or LPA). Third, the enzyme 1-acyl-sn-glycerol-3-phosphate acyltransferase converts LPA into phosphatidic acid (PA or 1,2-diacyl-sn-glycerol 3-phosphate) by esterifying an acyl-group to the sn-2 position of the glycerol backbone. PA is then transferred to the inner mitochondrial membrane to continue cardiolipin synthesis. Fourth, magnesium-dependent phosphatidate cytidylyltransferase catalyzes the conversion of PA into CDP-diacylglycerol. Fifth, CDP-diacylglycerol--glycerol-3-phosphate 3-phosphatidyltransferase synthesizes phosphatidylglycerophosphate (PGP). Sixth, phosphatidylglycerophosphatase and protein-tyrosine phosphatase dephosphorylates PGP to form phosphatidylglycerol (PG). Last, cardiolipin synthase catalyzes the synthesis of cardiolipin by transferring a phosphatidyl group from a second CDP-diacylglycerol to PG. It requires a divalent metal cation cofactor. Newly synthesized cardiolipins undergo remodeling, a process carried out by the enzyme tafazzin. A mutated tafazzin gene disrupts this post-synthetic remodeling and causes Barth syndrome (BTHS), an X-linked human disease (PMID: 16973164). BTHS patients seem to lack acyl specificity and consequently, many potential cardiolipin species can exist (PMID: 16226238).

## References
PMID 16678169, PMID 21173190, PMID 22409430, PMID 18238778, PMID 16460752, PMID 24549054, PMID 7772607, PMID 14702039, PMID 17974005